One subsystem of SRR9205539.asm1 (Gibbons-Lab/2021_microbiome_course_data), a genome-scale metabolic model of an organism or community that the file does not name: 9 reactions and 10 genes.
The model file names no subsystems; reactions are grouped by the subsystem or pathway that their identifiers have in BiGG, VMH, KEGG or MetaCyc, so a group may be only a fragment of its pathway.

- L-Alanine <=> D-Alanine in the cytosol. Alanine racemase (EC 5.1.1.1), encoded by k141_5_40 or k141_69_167. Rhea 20249, 20250; KEGG R00401; MetaNetX MNXR95693.
- 2-Oxoglutarate + L-Alanine <=> L-Glutamate + Pyruvate in the cytosol. L-alanine transaminase (EC 2.6.1.2), encoded by k141_22_66. Rhea 19453, 19454; KEGG R00258; MetaNetX MNXR95698.
- 2-Oxoglutarate + L-Aspartate <=> L-Glutamate + Oxaloacetate in the cytosol. Aspartate transaminase (EC 2.6.1.1), encoded by k141_22_66 or k141_51_24 or k141_51_40. Rhea 21824, 21825; KEGG R00355; MetaNetX MNXR96079.
- L-Asparagine + H2O => L-Aspartate + Ammonium in the periplasm. L-asparaginase (EC 3.5.1.1, 3.5.1.38, 3.5.5.4), encoded by k141_43_75. Rhea 21016, 21017; KEGG R00485; MetaNetX MNXR96056.
- L-Asparagine + H2O => L-Aspartate + Ammonium in the cytosol. L-asparaginase (EC 3.5.1.1, 3.5.1.38, 3.5.5.4), encoded by k141_20_8 or k141_43_75. Rhea 21016, 21017; KEGG R00485; MetaNetX MNXR96056.
- L-Aspartate + ATP + L-Glutamine + H2O => AMP + L-Asparagine + L-Glutamate + H+ + Diphosphate in the cytosol. Asparagine synthase (glutamine-hydrolysing) (EC 6.3.5.4), encoded by k141_20_8 or k141_53_35. Rhea 12228, 12229; KEGG R00578; MetaNetX MNXR96059.
- L-Aspartate + ATP + Ammonium => AMP + L-Asparagine + H+ + Diphosphate in the cytosol. Asparagine synthetase (EC 6.3.1.1, 6.3.5.4), encoded by k141_53_35. Rhea 11372, 11373; KEGG R00483; MetaNetX MNXR96060.
- L-Aspartate + H2O + O2 => Hydrogen peroxide + Ammonium + Oxaloacetate in the cytosol. L-aspartate oxidase (EC 1.4.3.16, 1.4.3.2), encoded by k141_39_295. Rhea 19025, 19026; KEGG R00357; MetaNetX MNXR96088.
- L-Aspartate => Fumarate + Ammonium in the cytosol. L-aspartase (EC 4.3.1.1), encoded by k141_69_175. Rhea 16601, 16602; KEGG R00490; MetaNetX MNXR96099.

Subsystem: Alanine and Aspartate Metabolism